Pyrimidine metabolism in Azospirillum lipoferum 4B
Subsystem of KBase model GCF_000283655.1, a genome-scale metabolic model of Azospirillum lipoferum 4B. It holds 42 reactions and 37 genes.
The model file names no subsystems; reactions are grouped by the subsystem or pathway that their identifiers have in BiGG, VMH, KEGG or MetaCyc, so a group may be only a fragment of its pathway.

reaction | equation | compartment | EC | gene rule | PMID
ATP:CMP phosphotransferase | ATP + CMP + H+ ⇌ ADP + CDP | cytosol | 2.7.4.14, 2.7.4.25 | AZOLI_RS00755 | -
ATP:CDP phosphotransferase | ATP + CDP ⇌ ADP + CTP | cytosol | 2.7.4.6 | AZOLI_RS04250 | -
UTP:ammonia ligase(ADP-forming) | ATP + NH3 + UTP ⇌ ADP + Phosphate + CTP + 2 H+ | cytosol | 6.3.4.2 | AZOLI_RS05310 | -
CTP aminohydrolase | H2O + CTP + H+ → NH3 + UTP | cytosol | 3.5.4.13 | AZOLI_RS09820 | -
UTP:L-glutamine amido-ligase (ADP-forming) | H2O + ATP + L-Glutamine + UTP → ADP + Phosphate + L-Glutamate + CTP + 2 H+ | cytosol | 6.3.4.2 | AZOLI_RS05310 | -
2'-Deoxyuridine 5'-triphosphate:oxydized-thioredoxin 2'-oxidoreductase | CTP + trdrd → H2O + dCTP + trdox | cytosol | 1.17.4.2 | - | -
ATP:dCDP phosphotransferase | ATP + dCDP ⇌ ADP + dCTP | cytosol | 2.7.4.6 | AZOLI_RS04250 | -
dCTP aminohydrolase | H2O + H+ + dCTP → NH3 + dUTP | cytosol | 3.5.4.13 | AZOLI_RS09820 | -
ATP:dUDP phosphotransferase | ATP + dUDP ⇌ ADP + dUTP | cytosol | 2.7.4.6 | AZOLI_RS04250 | -
dUTP nucleotidohydrolase | H2O + dUTP → PPi + 2 H+ + dUMP | cytosol | 3.6.1.19, 3.6.1.23 | AZOLI_RS12815 | -
2'-Deoxyuridine 5'-monophosphate phosphohydrolase | H2O + dUMP → Phosphate + Deoxyuridine | cytosol | 3.1.3.5 | (AZOLI_RS16465 and AZOLI_RS22170) or AZOLI_RS06105 | -
deoxyuridine:orthophosphate 2-deoxy-D-ribosyltransferase | Phosphate + Deoxyuridine ⇌ Uracil + deoxyribose-1-phosphate | cytosol | 2.4.2.1, 2.4.2.23, 2.4.2.3 | AZOLI_RS15970 | -
uracil hydro-lyase (adding D-ribose 5-phosphate;pseudouridine-5'-phosphate-forming) | Uracil + ribose-5-phosphate → H2O + Pseudouridine 5'-phosphate | cytosol | 3.2.-.-, 4.2.1.70 | (AZOLI_RS10840 and AZOLI_RS13435) or (AZOLI_RS24965 and AZOLI_RS00410 and AZOLI_RS09430 and AZOLI_RS13990 and AZOLI_RS24495) | -
UMP:diphosphate phospho-alpha-D-ribosyltransferase | Uracil + PRPP → PPi + H+ + UMP | cytosol | 2.4.2.9 | AZOLI_RS11835 | -
Uridine 5'-monophosphate phosphohydrolase | H2O + UMP → Phosphate + Uridine | cytosol | 3.1.3.5 | AZOLI_RS16465 and AZOLI_RS22170 | -
ATP:UMP phosphotransferase | ATP + H+ + UMP → ADP + UDP | cytosol | 2.7.4.14, 2.7.4.22, 2.7.4.4 | - | -
5,6-Dihydrouracil:NADP+ oxidoreductase | NADP + Hydrouracil ⇌ NADPH + H+ + Uracil | cytosol | 1.3.1.2 | AZOLI_RS26500 | -
thymidine:phosphate deoxy-alpha-D-ribosyltransferase | Phosphate + Thymidine ⇌ Thymine + deoxyribose-1-phosphate | cytosol | 2.4.2.2, 2.4.2.4 | AZOLI_RS15960 | -
5,6-Dihydrothymine:NADP+ oxidoreductase | NADP + Dihydrothymine ⇌ NADPH + H+ + Thymine | cytosol | 1.3.1.2 | AZOLI_RS26500 | -
5,10-Methylenetetrahydrofolate:dUMP C-methyltransferase | 5-10-Methylenetetrahydrofolate + dUMP → dTMP + Dihydrofolate | cytosol | 2.1.1.45 | - | -
Thymidylate 5'-phosphohydrolase | H2O + dTMP → Phosphate + Thymidine | cytosol | 3.1.3.35, 3.1.3.5 | AZOLI_RS16465 and AZOLI_RS22170 | -
ATP:dTMP phosphotransferase | ATP + H+ + dTMP ⇌ ADP + dTDP | cytosol | 2.7.4.12, 2.7.4.13, 2.7.4.9 | AZOLI_RS07505 | -
ATP:dTDP phosphotransferase | ATP + dTDP ⇌ ADP + TTP | cytosol | 2.7.4.6 | AZOLI_RS04250 | -
NADPH:oxidized-thioredoxin oxidoreductase | NADPH + H+ + trdox ⇌ NADP + trdrd | cytosol | 1.6.4.5, 1.8.1.9 | AZOLI_RS07440 and AZOLI_RS13870 and AZOLI_RS13790 and AZOLI_RS11635 | -
ATP:UDP phosphotransferase | ATP + UDP ⇌ ADP + UTP | cytosol | 2.7.4.6 | AZOLI_RS04250 | -
ATP:dCMP phosphotransferase | ATP + H+ + dCMP ⇌ ADP + dCDP | cytosol | 2.7.4.14, 2.7.4.25 | AZOLI_RS00755 | -
2'-Deoxycytidine 5'-monophosphate phosphohydrolase | H2O + dCMP → Phosphate + Deoxycytidine | cytosol | 3.1.3.-, 3.1.3.5 | AZOLI_RS16465 and AZOLI_RS22170 | -
Deoxycytidine aminohydrolase | H2O + H+ + Deoxycytidine → NH3 + Deoxyuridine | cytosol | 3.5.4.14, 3.5.4.5 | AZOLI_RS15975 | -
Cytosine aminohydrolase | H2O + H+ + Cytosine → NH3 + Uracil | cytosol | 3.5.4.1 | AZOLI_RS15470 | -
Orotidine-5'-phosphate:diphosphate phospho-alpha-D-ribosyl-transferase | PRPP + Orotate → PPi + H+ + Orotidylic acid | cytosol | 2.4.2.10 | AZOLI_RS02635 | -
orotidine-5'-phosphate carboxy-lyase (UMP-forming) | H+ + Orotidylic acid → CO2 + UMP | cytosol | 4.1.1.23 | AZOLI_RS11850 | -
(S)-Dihydroorotate amidohydrolase | H2O + S-Dihydroorotate ⇌ H+ + N-Carbamoyl-L-aspartate | cytosol | 3.5.2.3 | AZOLI_RS08505 and AZOLI_RS05540 | -
Cytidine-5'-monophosphate phosphohydrolase | H2O + CMP → Phosphate + Cytidine | cytosol | 3.1.3.5, 3.1.3.91 | AZOLI_RS16465 and AZOLI_RS22170 | -
ITP:cytidine 5'-phosphotransferase | ITP + Cytidine ⇌ CMP + H+ + IDP | cytosol | 2.7.1.48 | AZOLI_RS00755 | -
Cytidine aminohydrolase | H2O + H+ + Cytidine → NH3 + Uridine | cytosol | 3.5.4.5 | AZOLI_RS15975 | -
5-Methylcytosine aminohydrolase | H2O + H+ + 5-Methylcytosine → NH3 + Thymine | cytosol | 3.5.4.1 | AZOLI_RS15470 | -
hydrogen-carbonate:L-glutamine amido-ligase (ADP-forming, carbamate-phosphorylating) | H2O + 2 ATP + L-Glutamine + H2CO3 → 2 ADP + Phosphate + L-Glutamate + 2 H+ + Carbamoylphosphate | cytosol | 6.3.5.5 | AZOLI_RS04005 and AZOLI_RS00600 | -
Carbamoyl-phosphate:L-aspartate carbamoyltransferase | L-Aspartate + Carbamoylphosphate → Phosphate + H+ + N-Carbamoyl-L-aspartate | cytosol | 2.1.3.2 | AZOLI_RS05545 | -
5,6-Dihydrouracil amidohydrolase | H2O + Hydrouracil → H+ + 3-Ureidopropanoate | cytosol | 3.5.2.2 | AZOLI_RS19445 and AZOLI_RS26515 | -
N-Carbamoyl-beta-alanine amidohydrolase | H2O + 2 H+ + 3-Ureidopropanoate → CO2 + NH3 + beta-Alanine | cytosol | 3.5.1.6 | AZOLI_RS26505 and AZOLI_RS23370 | -
5,6-Dihydrothymine amidohydrolase | H2O + Dihydrothymine → H+ + 3-Ureidoisobutyrate | cytosol | 3.5.2.2 | AZOLI_RS19445 and AZOLI_RS26515 | -
3-Ureidoisobutyrate amidohydrolase | H2O + 2 H+ + 3-Ureidoisobutyrate → CO2 + NH3 + 3-Aminoisobutanoate | cytosol | 3.5.1.6 | AZOLI_RS26505 and AZOLI_RS23370 | -

Genes: AZOLI_RS00755, AZOLI_RS04250, AZOLI_RS26505, AZOLI_RS23370, AZOLI_RS16465, AZOLI_RS22170, AZOLI_RS11850, AZOLI_RS15470, AZOLI_RS02635, AZOLI_RS08505, AZOLI_RS05540, AZOLI_RS15960, AZOLI_RS10840, AZOLI_RS13435, AZOLI_RS24965, AZOLI_RS00410, AZOLI_RS09430, AZOLI_RS13990, AZOLI_RS24495, AZOLI_RS11835, AZOLI_RS05310, AZOLI_RS05545, AZOLI_RS09820, AZOLI_RS04005, AZOLI_RS00600, AZOLI_RS15975, AZOLI_RS19445, AZOLI_RS26515, AZOLI_RS26500, AZOLI_RS06105, AZOLI_RS15970, AZOLI_RS12815, AZOLI_RS07505, AZOLI_RS07440, AZOLI_RS13870, AZOLI_RS13790, AZOLI_RS11635